Fatty acid synthesis in Escherichia coli O157 H7 str LSU 61
Subsystem of AGORA2 Escherichia coli O157 H7 str LSU 61, a genome-scale metabolic model of Escherichia coli O157 H7 str LSU 61, version 2.01. It holds 126 reactions and 10 genes.

- 2-methylpropionyl-ACP,isobutyryl-ACP + H+ + Malonyl-[acyl-carrier protein] -> 4-methyl-3-oxo-pentanoyl-ACP + acyl carrier protein + CO2 in the cytosol. 2-methylpropionyl-ACPmalonyl-[acyl-carrier-protein] C-acyltransferase (decarboxylating) (EC 2.3.1.41), encoded by (ECOSU61_RS02980 or ECOSU61_RS02630) and ECOSU61_RS02650.
- 4-methyl-3-oxo-pentanoyl-ACP + H+ + NADPH <-> 4-methyl-3-hydroxy-pentanoyl-ACP + NADP+ in the cytosol. 4-methyl-3-oxo-pentanoyl-ACPNADP+ oxidoreductase (EC 1.1.1.100), encoded by ECOSU61_RS02640 or ECOSU61_RS03000.
- 3-methylbutanoyl-ACP,isovaleryl-ACP + H+ + Malonyl-[acyl-carrier protein] -> 5-methyl-3-oxo-hexanoyl-ACP + acyl carrier protein + CO2 in the cytosol. 3-methylbutanoyl-ACPmalonyl-[acyl-carrier-protein] C-acyltransferase (decarboxylating) (EC 2.3.1.41), encoded by ECOSU61_RS02650 and (ECOSU61_RS02980 or ECOSU61_RS02630).
- 5-methyl-3-oxo-hexanoyl-ACP + H+ + NADPH <-> 5-methyl-3-hydroxy-hexanoyl-ACP + NADP+ in the cytosol. 5-methyl-3-oxo-hexanoyl-ACPNADP+ oxidoreductase (EC 1.1.1.100), encoded by ECOSU61_RS03000 or ECOSU61_RS02640.
- 5-methyl-3-hydroxy-hexanoyl-ACP -> 5-methyl-trans-hex-2-enoyl-ACP + H2O in the cytosol. 5-methyl-3-hydroxy-hexanoyl-ACP hydro-lyase (EC 4.2.1.59), no gene assigned.
- 5-methyl-trans-hex-2-enoyl-ACP + H+ + NADH -> 5-methyl-hexanoyl-ACP + NAD+ in the cytosol. 5-methyl-trans-hex-2-enoyl-ACPNAD+ oxidoreductase (A-specific) (EC 1.3.1.9), encoded by ECOSU61_RS01405.
- 5-methyl-hexanoyl-ACP + H+ + Malonyl-[acyl-carrier protein] -> 7-methyl-3-oxo-octanoyl-ACP + acyl carrier protein + CO2 in the cytosol. 5-methyl-hexanoyl-ACPmalonyl-[acyl-carrier-protein] C-acyltransferase (decarboxylating) (EC 2.3.1.41), encoded by ECOSU61_RS02650 and (ECOSU61_RS02630 or ECOSU61_RS02980).
- 7-methyl-3-oxo-octanoyl-ACP + H+ + NADPH <-> 7-methyl-3-hydroxy-octanoyl-ACP + NADP+ in the cytosol. 7-methyl-3-oxo-octanoyl-ACPNADP+ oxidoreductase (EC 1.1.1.100), encoded by ECOSU61_RS02640 or ECOSU61_RS03000.
- 7-methyl-3-hydroxy-octanoyl-ACP -> 7-methyl-trans-oct-2-enoyl-ACP + H2O in the cytosol. 7-methyl-3-hydroxy-octanoyl-ACP hydro-lyase (EC 4.2.1.59), no gene assigned.
- 7-methyl-trans-oct-2-enoyl-ACP + H+ + NADH -> 7-methyl-octanoyl-ACP + NAD+ in the cytosol. 7-methyl-trans-oct-2-enoyl-ACPNAD+ oxidoreductase (A-specific) (EC 1.3.1.9), encoded by ECOSU61_RS01405.
- 7-methyl-octanoyl-ACP + H+ + Malonyl-[acyl-carrier protein] -> 9-methyl-3-oxo-decanoyl-ACP + acyl carrier protein + CO2 in the cytosol. 7-methyl-octanoyl-ACPmalonyl-[acyl-carrier-protein] C-acyltransferase (decarboxylating) (EC 2.3.1.41), encoded by ECOSU61_RS02650 and (ECOSU61_RS02630 or ECOSU61_RS02980).
- 9-methyl-3-oxo-decanoyl-ACP + H+ + NADPH <-> 9-methyl-3-hydroxy-decanoyl-ACP + NADP+ in the cytosol. 9-methyl-3-oxo-decanoyl-ACPNADP+ oxidoreductase (EC 1.1.1.100), encoded by ECOSU61_RS03000 or ECOSU61_RS02640.
- 9-methyl-3-hydroxy-decanoyl-ACP -> 9-methyl-trans-dec-2-enoyl-ACP + H2O in the cytosol. 9-methyl-3-hydroxy-decanoyl-ACP hydro-lyase (EC 4.2.1.59), no gene assigned.
- 9-methyl-trans-dec-2-enoyl-ACP + H+ + NADH -> 9-methyl-decanoyl-ACP + NAD+ in the cytosol. 9-methyl-trans-dec-2-enoyl-ACPNAD+ oxidoreductase (A-specific) (EC 1.3.1.9), encoded by ECOSU61_RS01405.
- 9-methyl-decanoyl-ACP + H+ + Malonyl-[acyl-carrier protein] -> 11-methyl-3-oxo-dodecanoyl-ACP + acyl carrier protein + CO2 in the cytosol. 9-methyl-decanoyl-ACPmalonyl-[acyl-carrier-protein] C-acyltransferase (decarboxylating) (EC 2.3.1.41), encoded by ECOSU61_RS02650 and (ECOSU61_RS02630 or ECOSU61_RS02980).
- 11-methyl-3-oxo-dodecanoyl-ACP + H+ + NADPH <-> 11-methyl-3-hydroxy-dodecanoyl-ACP + NADP+ in the cytosol. 11-methyl-3-oxo-dodecanoyl-ACPNADP+ oxidoreductase (EC 1.1.1.100), encoded by ECOSU61_RS03000 or ECOSU61_RS02640.
- 11-methyl-3-hydroxy-dodecanoyl-ACP -> 11-methyl-trans-dodec-2-enoyl-ACP + H2O in the cytosol. 11-methyl-3-hydroxy-dodecanoyl-ACP hydro-lyase (EC 4.2.1.59), no gene assigned.
- 11-methyl-trans-dodec-2-enoyl-ACP + H+ + NADH -> 11-methyl-dodecanoyl-ACP + NAD+ in the cytosol. 11-methyl-trans-dodec-2-enoyl-ACPNAD+ oxidoreductase (A-specific) (EC 1.3.1.9), encoded by ECOSU61_RS01405.
- 11-methyl-dodecanoyl-ACP + H+ + Malonyl-[acyl-carrier protein] -> 13-methyl-3-oxo-tetra-decanoyl-ACP + acyl carrier protein + CO2 in the cytosol. 11-methyl-dodecanoyl-ACPmalonyl-[acyl-carrier-protein] C-acyltransferase (decarboxylating) (EC 2.3.1.41), encoded by (ECOSU61_RS02630 or ECOSU61_RS02980) and ECOSU61_RS02650.
- 13-methyl-3-oxo-tetra-decanoyl-ACP + H+ + NADPH <-> 13-methyl-3-hydroxy-tetra-decanoyl-ACP + NADP+ in the cytosol. 13-methyl-3-oxo-tetra-decanoyl-ACPNADP+ oxidoreductase (EC 1.1.1.100), encoded by ECOSU61_RS03000 or ECOSU61_RS02640.
- 13-methyl-3-hydroxy-tetra-decanoyl-ACP -> 13-methyl-trans-tetra-dec-2-enoyl-ACP + H2O in the cytosol. 13-methyl-3-hydroxy-tetra-decanoyl-ACP hydro-lyase (EC 4.2.1.59), no gene assigned.
- 13-methyl-trans-tetra-dec-2-enoyl-ACP + H+ + NADH -> 13-methyl-tetra-decanoyl-ACP + NAD+ in the cytosol. 13-methyl-trans-tetra-dec-2-enoyl-ACPNAD+ oxidoreductase (A-specific) (EC 1.3.1.9), encoded by ECOSU61_RS01405.
- 13-methyl-tetra-decanoyl-ACP + H+ + Malonyl-[acyl-carrier protein] -> 15-methyl-3-oxo-hexa-decanoyl-ACP + acyl carrier protein + CO2 in the cytosol. 13-methyl-tetra-decanoyl-ACPmalonyl-[acyl-carrier-protein] C-acyltransferase (decarboxylating) (EC 2.3.1.41), encoded by (ECOSU61_RS02630 or ECOSU61_RS02980) and ECOSU61_RS02650.
- 15-methyl-3-oxo-hexa-decanoyl-ACP + H+ + NADPH <-> 15-methyl-3-hydroxy-hexa-decanoyl-ACP + NADP+ in the cytosol. 15-methyl-3-oxo-hexa-decanoyl-ACPNADP+ oxidoreductase (EC 1.1.1.100), encoded by ECOSU61_RS03000 or ECOSU61_RS02640.
- 15-methyl-3-hydroxy-hexa-decanoyl-ACP -> 15-methyl-trans-hexa-dec-2-enoyl-ACP + H2O in the cytosol. 15-methyl-3-hydroxy-hexa-decanoyl-ACP hydro-lyase (EC 4.2.1.59), no gene assigned.
- 15-methyl-trans-hexa-dec-2-enoyl-ACP + H+ + NADH -> 15-methyl-hexa-decanoyl-ACP + NAD+ in the cytosol. 15-methyl-trans-hexa-dec-2-enoyl-ACPNAD+ oxidoreductase (A-specific) (EC 1.3.1.9), encoded by ECOSU61_RS01405.
- 2-methylbutanoyl-ACP,2-methylbutyryl-ACP + H+ + Malonyl-[acyl-carrier protein] -> 4-methyl-3-oxo-hexanoyl-ACP + acyl carrier protein + CO2 in the cytosol. 4-methyl-3-oxo-hexanoyl-ACPmalonyl-[acyl-carrier-protein] C-acyltransferase (decarboxylating) (EC 2.3.1.41), encoded by (ECOSU61_RS02630 or ECOSU61_RS02980) and ECOSU61_RS02650.
- 4-methyl-3-oxo-hexanoyl-ACP + H+ + NADPH <-> 4-methyl-3-hydroxy-hexanoyl-ACP + NADP+ in the cytosol. 4-methyl-3-oxo-hexanoyl-ACPNADP+ oxidoreductase (EC 1.1.1.100), encoded by ECOSU61_RS03000 or ECOSU61_RS02640.
- 4-methyl-3-hydroxy-hexanoyl-ACP -> 4-methyl-trans-hex-2-enoyl-ACP + H2O in the cytosol. 4-methyl-3-hydroxy-hexanoyl-ACP hydro-lyase (EC 4.2.1.59), no gene assigned.
- 4-methyl-trans-hex-2-enoyl-ACP + H+ + NADH -> 4-methyl-hexanoyl-ACP + NAD+ in the cytosol. 4-methyl-trans-hex-2-enoyl-ACPNAD+ oxidoreductase (A-specific) (EC 1.3.1.9), encoded by ECOSU61_RS01405.
- 4-methyl-hexanoyl-ACP + H+ + Malonyl-[acyl-carrier protein] -> 6-methyl-3-oxo-octanoyl-ACP + acyl carrier protein + CO2 in the cytosol. 4-methyl-hexanoyl-ACPmalonyl-[acyl-carrier-protein] C-acyltransferase (decarboxylating) (EC 2.3.1.41), encoded by (ECOSU61_RS02980 or ECOSU61_RS02630) and ECOSU61_RS02650.
- 6-methyl-3-oxo-octanoyl-ACP + H+ + NADPH <-> 6-methyl-3-hydroxy-octanoyl-ACP + NADP+ in the cytosol. 6-methyl-3-oxo-octanoyl-ACPNADP+ oxidoreductase (EC 1.1.1.100), encoded by ECOSU61_RS03000 or ECOSU61_RS02640.
- 6-methyl-3-hydroxy-octanoyl-ACP -> 6-methyl-trans-oct-2-enoyl-ACP + H2O in the cytosol. 6-methyl-3-hydroxy-octanoyl-ACP hydro-lyase (EC 4.2.1.59), no gene assigned.
- 6-methyl-trans-oct-2-enoyl-ACP + H+ + NADH -> 6-methyl-octanoyl-ACP + NAD+ in the cytosol. 6-methyl-trans-oct-2-enoyl-ACPNAD+ oxidoreductase (A-specific) (EC 1.3.1.9), encoded by ECOSU61_RS01405.
- 6-methyl-octanoyl-ACP + H+ + Malonyl-[acyl-carrier protein] -> 8-methyl-3-oxo-decanoyl-ACP + acyl carrier protein + CO2 in the cytosol. 6-methyl-octanoyl-ACPmalonyl-[acyl-carrier-protein] C-acyltransferase (decarboxylating) (EC 2.3.1.41), encoded by ECOSU61_RS02650 and (ECOSU61_RS02980 or ECOSU61_RS02630).
- 8-methyl-3-oxo-decanoyl-ACP + H+ + NADPH <-> 8-methyl-3-hydroxy-decanoyl-ACP + NADP+ in the cytosol. 8-methyl-3-oxo-decanoyl-ACPNADP+ oxidoreductase (EC 1.1.1.100), encoded by ECOSU61_RS02640 or ECOSU61_RS03000.
- 8-methyl-3-hydroxy-decanoyl-ACP -> 8-methyl-trans-dec-2-enoyl-ACP + H2O in the cytosol. 8-methyl-3-hydroxy-decanoyl-ACP hydro-lyase (EC 4.2.1.59), no gene assigned.
- 8-methyl-trans-dec-2-enoyl-ACP + H+ + NADH -> 8-methyl-decanoyl-ACP + NAD+ in the cytosol. 8-methyl-trans-dec-2-enoyl-ACPNAD+ oxidoreductase (A-specific) (EC 1.3.1.9), encoded by ECOSU61_RS01405.
- 8-methyl-decanoyl-ACP + H+ + Malonyl-[acyl-carrier protein] -> 10-methyl-3-oxo-dodecanoyl-ACP + acyl carrier protein + CO2 in the cytosol. 8-methyl-decanoyl-ACPmalonyl-[acyl-carrier-protein] C-acyltransferase (decarboxylating) (EC 2.3.1.41), encoded by (ECOSU61_RS02630 or ECOSU61_RS02980) and ECOSU61_RS02650.
- 10-methyl-3-oxo-dodecanoyl-ACP + H+ + NADPH <-> 10-methyl-3-hydroxy-dodecanoyl-ACP + NADP+ in the cytosol. 10-methyl-3-oxo-dodecanoyl-ACPNADP+ oxidoreductase (EC 1.1.1.100), encoded by ECOSU61_RS02640 or ECOSU61_RS03000.
- 10-methyl-3-hydroxy-dodecanoyl-ACP -> 10-methyl-trans-dodec-2-enoyl-ACP + H2O in the cytosol. 10-methyl-3-hydroxy-dodecanoyl-ACP hydro-lyase (EC 4.2.1.59), no gene assigned.
- 10-methyl-trans-dodec-2-enoyl-ACP + H+ + NADH -> 10-methyl-dodecanoyl-ACP + NAD+ in the cytosol. 10-methyl-trans-dodec-2-enoyl-ACPNAD+ oxidoreductase (A-specific) (EC 1.3.1.9), encoded by ECOSU61_RS01405.
- 10-methyl-dodecanoyl-ACP + H+ + Malonyl-[acyl-carrier protein] -> 12-methyl-3-oxo-tetra-decanoyl-ACP + acyl carrier protein + CO2 in the cytosol. 10-methyl-dodecanoyl-ACPmalonyl-[acyl-carrier-protein] C-acyltransferase (decarboxylating) (EC 2.3.1.41), encoded by (ECOSU61_RS02630 or ECOSU61_RS02980) and ECOSU61_RS02650.
- 12-methyl-3-oxo-tetra-decanoyl-ACP + H+ + NADPH <-> 12-methyl-3-hydroxy-tetra-decanoyl-ACP + NADP+ in the cytosol. 12-methyl-3-oxo-tetra-decanoyl-ACPNADP+ oxidoreductase (EC 1.1.1.100), encoded by ECOSU61_RS03000 or ECOSU61_RS02640.
- 12-methyl-3-hydroxy-tetra-decanoyl-ACP -> 12-methyl-trans-tetra-dec-2-enoyl-ACP + H2O in the cytosol. 12-methyl-3-hydroxy-tetra-decanoyl-ACP hydro-lyase (EC 4.2.1.59), no gene assigned.
- 12-methyl-trans-tetra-dec-2-enoyl-ACP + H+ + NADH -> 12-methyl-tetra-decanoyl-ACP + NAD+ in the cytosol. 12-methyl-trans-tetra-dec-2-enoyl-ACPNAD+ oxidoreductase (A-specific) (EC 1.3.1.9), encoded by ECOSU61_RS01405.
- 12-methyl-tetra-decanoyl-ACP + H+ + Malonyl-[acyl-carrier protein] -> 14-methyl-3-oxo-hexa-decanoyl-ACP + acyl carrier protein + CO2 in the cytosol. 12-methyl-tetra-decanoyl-ACPmalonyl-[acyl-carrier-protein] C-acyltransferase (decarboxylating) (EC 2.3.1.41), encoded by ECOSU61_RS02650 and (ECOSU61_RS02630 or ECOSU61_RS02980).
- 14-methyl-3-oxo-hexa-decanoyl-ACP + H+ + NADPH <-> 14-methyl-3-hydroxy-hexa-decanoyl-ACP + NADP+ in the cytosol. 14-methyl-3-oxo-hexa-decanoyl-ACPNADP+ oxidoreductase (EC 1.1.1.100), encoded by ECOSU61_RS03000 or ECOSU61_RS02640.
- 14-methyl-3-hydroxy-hexa-decanoyl-ACP -> 14-methyl-trans-hexa-dec-2-enoyl-ACP + H2O in the cytosol. 14-methyl-3-hydroxy-hexa-decanoyl-ACP hydro-lyase (EC 4.2.1.59), no gene assigned.
- 14-methyl-trans-hexa-dec-2-enoyl-ACP + H+ + NADH -> 14-methyl-hexa-decanoyl-ACP + NAD+ in the cytosol. 14-methyl-trans-hexa-dec-2-enoyl-ACPNAD+ oxidoreductase (A-specific) (EC 1.3.1.9), encoded by ECOSU61_RS01405.
- 10-methyl-trans-undec-2-enoyl-ACP + H+ + NADH -> 10-methyl-undecanoyl-ACP + NAD+ in the cytosol. 10-methyl-trans-undec-2-enoyl-ACPNAD+ oxidoreductase (A-specific) (EC 1.3.1.9), encoded by ECOSU61_RS01405.
- 10-methyl-undecanoyl-ACP + H+ + Malonyl-[acyl-carrier protein] -> 12-methyl-3-oxo-tridecanoyl-ACP + acyl carrier protein + CO2 in the cytosol. 10-methyl-undecanoyl-ACPmalonyl-[acyl-carrier-protein] C-acyltransferase (decarboxylating) (EC 2.3.1.41), encoded by ECOSU61_RS02650 and (ECOSU61_RS02630 or ECOSU61_RS02980).
- 12-methyl-3-oxo-tridecanoyl-ACP + H+ + NADPH <-> 12-methyl-3-hydroxy-tridecanoyl-ACP + NADP+ in the cytosol. 12-methyl-3-oxo-tridecanoyl-ACPNADP+ oxidoreductase (EC 1.1.1.100), encoded by ECOSU61_RS02640 or ECOSU61_RS03000.
- 12-methyl-trans-tridec-2-enoyl-ACP + H+ + NADH -> 12-methyl-tridecanoyl-ACP + NAD+ in the cytosol. 12-methyl-trans-tridec-2-enoyl-ACPNAD+ oxidoreductase (A-specific) (EC 1.3.1.9), encoded by ECOSU61_RS01405.
- 12-methyl-tridecanoyl-ACP + H+ + Malonyl-[acyl-carrier protein] -> 14-methyl-3-oxo-pentadecanoyl-ACP + acyl carrier protein + CO2 in the cytosol. 12-methyl-tridecanoyl-ACPmalonyl-[acyl-carrier-protein] C-acyltransferase (decarboxylating) (EC 2.3.1.41), encoded by ECOSU61_RS02650 and (ECOSU61_RS02630 or ECOSU61_RS02980).
- 14-methyl-3-oxo-pentadecanoyl-ACP + H+ + NADPH <-> 14-methyl-3-hydroxy-pentadecanoyl-ACP + NADP+ in the cytosol. 14-methyl-3-oxo-pentadecanoyl-ACPNADP+ oxidoreductase (EC 1.1.1.100), encoded by ECOSU61_RS02640 or ECOSU61_RS03000.
- 14-methyl-trans-pentadec-2-enoyl-ACP + H+ + NADH -> 14-methyl-pentadecanoyl-ACP + NAD+ in the cytosol. 14-methyl-trans-pentadec-2-enoyl-ACPNAD+ oxidoreductase (A-specific) (EC 1.3.1.9), encoded by ECOSU61_RS01405.
- 4-methyl-trans-pent-2-enoyl-ACP + H+ + NADH -> 4-methyl-pentanoyl-ACP + NAD+ in the cytosol. 4-methyl-trans-pent-2-enoyl-ACPNAD+ oxidoreductase (A-specific) (EC 1.3.1.9), encoded by ECOSU61_RS01405.
- 4-methyl-pentanoyl-ACP + H+ + Malonyl-[acyl-carrier protein] -> 6-methyl-3-oxo-heptanoyl-ACP + acyl carrier protein + CO2 in the cytosol. 4-methyl-pentanoyl-ACPmalonyl-[acyl-carrier-protein] C-acyltransferase (decarboxylating) (EC 2.3.1.41), encoded by ECOSU61_RS02650 and (ECOSU61_RS02630 or ECOSU61_RS02980).
- 6-methyl-3-oxo-heptanoyl-ACP + H+ + NADPH <-> 6-methyl-3-hydroxy-heptanoyl-ACP + NADP+ in the cytosol. 6-methyl-3-oxo-heptanoyl-ACPNADP+ oxidoreductase (EC 1.1.1.100), encoded by ECOSU61_RS03000 or ECOSU61_RS02640.
- 6-methyl-trans-hept-2-enoyl-ACP + H+ + NADH -> 6-methyl-heptanoyl-ACP + NAD+ in the cytosol. 6-methyl-trans-hept-2-enoyl-ACPNAD+ oxidoreductase (A-specific) (EC 1.3.1.9), encoded by ECOSU61_RS01405.
- 6-methyl-heptanoyl-ACP + H+ + Malonyl-[acyl-carrier protein] -> 8-methyl-3-oxo-nonanoyl-ACP + acyl carrier protein + CO2 in the cytosol. 6-methyl-heptanoyl-ACPmalonyl-[acyl-carrier-protein] C-acyltransferase (decarboxylating) (EC 2.3.1.41), encoded by ECOSU61_RS02650 and (ECOSU61_RS02630 or ECOSU61_RS02980).
- 8-methyl-3-oxo-nonanoyl-ACP + H+ + NADPH <-> 8-methyl-3-hydroxy-nonanoyl-ACP + NADP+ in the cytosol. 8-methyl-3-oxo-nonanoyl-ACPNADP+ oxidoreductase (EC 1.1.1.100), encoded by ECOSU61_RS02640 or ECOSU61_RS03000.
- 8-methyl-trans-non-2-enoyl-ACP + H+ + NADH -> 8-methyl-nonanoyl-ACP + NAD+ in the cytosol. 8-methyl-trans-non-2-enoyl-ACPNAD+ oxidoreductase (A-specific) (EC 1.3.1.9), encoded by ECOSU61_RS01405.
- 8-methyl-nonanoyl-ACP + H+ + Malonyl-[acyl-carrier protein] -> 10-methyl-3-oxo-undecanoyl-ACP + acyl carrier protein + CO2 in the cytosol. 8-methyl-nonanoyl-ACPmalonyl-[acyl-carrier-protein] C-acyltransferase (decarboxylating) (EC 2.3.1.41), encoded by (ECOSU61_RS02980 or ECOSU61_RS02630) and ECOSU61_RS02650.
- 10-methyl-3-oxo-undecanoyl-ACP + H+ + NADPH <-> 10-methyl-3-hydroxy-undecanoyl-ACP + NADP+ in the cytosol. 10-methyl-3-oxo-undecanoyl-ACPNADP+ oxidoreductase (EC 1.1.1.100), encoded by ECOSU61_RS03000 or ECOSU61_RS02640.
- 2-Methylprop-2-enoyl-CoA + H2O -> (S)-3-Hydroxyisobutyryl-CoA in the cytosol. 3-hydroxyacyl-CoA dehydratase (3-hydroxyisobutyryl-CoA) (EC 4.2.1.17), encoded by ECOSU61_RS10535 or ECOSU61_RS18470.
- 2-methylcrotonoyl-CoA(4-) + H2O <-> (2S,3S)-3-hydroxy-2-methylbutanoyl-CoA(4-) in the cytosol. 2-Methylprop-2-enoyl-CoA (2-Methylbut-2-enoyl-CoA) (EC 4.2.1.17), encoded by ECOSU61_RS10535 or ECOSU61_RS18470.
- (2S,3S)-3-hydroxy-2-methylbutanoyl-CoA(4-) + NAD+ <-> 2-methylacetoacetyl-CoA(4-) + H+ + NADH in the cytosol. 3-hydroxyacyl-CoA dehydrogenase (2-Methylacetoacetyl-CoA) (EC 1.1.1.35), encoded by unknown gene and (ECOSU61_RS10535 or ECOSU61_RS18470).
- ATP + CoA + tetradecanoate (n-C14:0) -> AMP + Diphosphate + Tetradecanoyl-CoA (n-C14:0CoA) in the cytosol. Fatty-Acid- Coenzyme A Ligase (Tetradecanoate) (EC 6.2.1.3), encoded by ECOSU61_RS21260.
- ATP + CoA + Hexadecanoate (n-C16:0) -> AMP + Palmitoyl-CoA (n-C16:0CoA) + Diphosphate in the cytosol. C160 Fatty Acid Activation (EC 6.2.1.3), encoded by ECOSU61_RS21260.
- ATP + CoA + Hexadecenoate (n-C16:1) <-> AMP + Hexadecenoyl-CoA (n-C16:1CoA) + Diphosphate in the cytosol. Fatty-Acid- Coenzyme A Ligase (Hexadecenoate), encoded by ECOSU61_RS21260.
- ATP + CoA + octadecanoate (n-C18:0) -> AMP + Diphosphate + Stearoyl-CoA (n-C18:0CoA) in the cytosol. C180 Fatty Acid Activation (EC 6.2.1.3), encoded by ECOSU61_RS21260.
- ATP + CoA + octadecenoate (n-C18:1) -> AMP + Octadecenoyl-CoA (n-C18:1CoA) + Diphosphate in the cytosol. C181 Fatty Acid Activation (EC 6.2.1.3), encoded by ECOSU61_RS21260.
- ATP + CoA + Fatty acid (Anteiso-C15:0) <-> fa4coa,Anteiso-C15:0 CoA Anteisopentadecanoyl-CoA + AMP + Diphosphate in the cytosol. fatty-acid--CoA ligase (ANTEISO15) (EC 6.2.1.3), encoded by ECOSU61_RS21260.
- ATP + CoA + Fatty acid (Anteiso-C17:0) <-> fa12coa,Anteiso-C17:0 CoA Anteisoheptadecanoyl-CoA + AMP + Diphosphate in the cytosol. fatty-acid--CoA ligase (ANTEISO17) (EC 6.2.1.3), encoded by ECOSU61_RS21260.
- ATP + CoA + Fatty acid (Iso-C14:0) <-> AMP + fa1coa,Iso-C14:0 CoA Isotetradecanoyl-CoA + Diphosphate in the cytosol. fatty-acid--CoA ligase (ISO14) (EC 6.2.1.3), encoded by ECOSU61_RS21260.
- ATP + CoA + Fatty acid (Iso-C15:0) <-> AMP + fa3coa,Iso-C15:0 CoA Isopentadecanoyl-CoA + Diphosphate in the cytosol. fatty-acid--CoA ligase (ISO15) (EC 6.2.1.3), encoded by ECOSU61_RS21260.
- ATP + CoA + Fatty acid (iso-C16:0) <-> AMP + fa6coa,Iso-C16:0 CoA Isohexadecanoyl-CoA + Diphosphate in the cytosol. fatty-acid--CoA ligase (ISO16) (EC 6.2.1.3), encoded by ECOSU61_RS21260.
- ATP + CoA + Fatty acid (Iso-C17:0) <-> AMP + fa11coa, Iso-C17:0 CoA Isoheptadecanoyl-CoA + Diphosphate in the cytosol. fatty-acid--CoA ligase (ISO17) (EC 6.2.1.3), encoded by ECOSU61_RS21260.
- Acetoacetyl-CoA + H+ + NADH <-> (S)-3-hydroxybutanoyl-CoA(4-) + NAD+ in the cytosol. 3-hydroxyacyl-CoA dehydrogenase (acetoacetyl-CoA) (EC 1.1.1.35), encoded by unknown gene and (ECOSU61_RS18470 or ECOSU61_RS10535).
- (S)-3-hydroxybutanoyl-CoA(4-) <-> crotonoyl-CoA(4-) + H2O in the cytosol. 3-hydroxyacyl-CoA dehydratase (3-hydroxybutanoyl-CoA) (EC 4.2.1.17), encoded by ECOSU61_RS10535 or ECOSU61_RS18470.
- 3-Oxohexanoyl-CoA + H+ + NADH <-> (S)-3-Hydroxyhexanoyl-CoA + NAD+ in the cytosol. 3-hydroxyacyl-CoA dehydrogenase (3-oxohexanoyl-CoA) (EC 1.1.1.35), encoded by unknown gene and (ECOSU61_RS18470 or ECOSU61_RS10535).
- 3-Oxooctanoyl-CoA + H+ + NADH <-> (S)-3-Hydroxyoctanoyl-CoA + NAD+ in the cytosol. 3-hydroxyacyl-CoA dehydrogenase (3-oxooctanoyl-CoA) (EC 1.1.1.35), encoded by unknown gene and (ECOSU61_RS10535 or ECOSU61_RS18470).
- (S)-3-Hydroxyoctanoyl-CoA <-> H2O + trans-Oct-2-enoyl-CoA in the cytosol. 3-hydroxyacyl-CoA dehydratase (3-hydroxyoctanoyl-CoA) (EC 4.2.1.17), encoded by ECOSU61_RS18470 or ECOSU61_RS10535.
- 3-Oxodecanoyl-CoA + H+ + NADH <-> (S)-3-Hydroxydecanoyl-CoA + NAD+ in the cytosol. 3-hydroxyacyl-CoA dehydrogenase (3-oxodecanoyl-CoA) (EC 1.1.1.35), encoded by (ECOSU61_RS18470 or ECOSU61_RS10535) and unknown gene.
- (S)-3-Hydroxydecanoyl-CoA <-> trans-Dec-2-enoyl-CoA + H2O in the cytosol. 3-hydroxyacyl-CoA dehydratase (3-hydroxydecanoyl-CoA) (EC 4.2.1.17), encoded by ECOSU61_RS10535 or ECOSU61_RS18470.
- 3-Oxododecanoyl-CoA + H+ + NADH <-> (S)-3-Hydroxydodecanoyl-CoA + NAD+ in the cytosol. 3-hydroxyacyl-CoA dehydrogenase (3-oxododecanoyl-CoA) (EC 1.1.1.35), encoded by unknown gene and (ECOSU61_RS18470 or ECOSU61_RS10535).
- (S)-3-Hydroxydodecanoyl-CoA <-> trans-Dodec-2-enoyl-CoA + H2O in the cytosol. 3-hydroxyacyl-CoA dehydratase (3-hydroxydodecanoyl-CoA) (EC 4.2.1.17), encoded by ECOSU61_RS18470 or ECOSU61_RS10535.
- 3-Oxotetradecanoyl-CoA + H+ + NADH <-> (S)-3-Hydroxytetradecanoyl-CoA + NAD+ in the cytosol. 3-hydroxyacyl-CoA dehydrogenase (3-oxotetradecanoyl-CoA) (EC 1.1.1.35), encoded by (ECOSU61_RS10535 or ECOSU61_RS18470) and unknown gene.
- (S)-3-Hydroxytetradecanoyl-CoA <-> H2O + trans-Tetradec-2-enoyl-CoA in the cytosol. 3-hydroxyacyl-CoA dehydratase (3-hydroxytetradecanoyl-CoA) (EC 4.2.1.17), encoded by ECOSU61_RS18470 or ECOSU61_RS10535.
- 3-oxopalmitoyl-CoA(4-) + H+ + NADH <-> (S)-3-Hydroxyhexadecanoyl-CoA + NAD+ in the cytosol. 3-hydroxyacyl-CoA dehydrogenase (3-oxohexadecanoyl-CoA) (EC 1.1.1.35), encoded by unknown gene and (ECOSU61_RS18470 or ECOSU61_RS10535).
- (S)-3-Hydroxyhexadecanoyl-CoA <-> H2O + trans-Hexadec-2-enoyl-CoA in the cytosol. 3-hydroxyacyl-CoA dehydratase (3-hydroxyhexadecanoyl-CoA) (EC 4.2.1.17), encoded by ECOSU61_RS10535 or ECOSU61_RS18470.
- (3S)-3-Hydroxyadipyl-CoA + NAD+ -> H+ + NADH + 3-Oxoadipyl-CoA in the cytosol. 3-hydroxyadipyl-CoA dehydrogenase (NADH) (EC 1.1.1.35), encoded by (ECOSU61_RS10535 or ECOSU61_RS18470) and unknown gene.
- Acetyl-ACP + H+ + Malonyl-[acyl-carrier protein] -> acyl carrier protein + Acetoacetyl-ACP + CO2 in the cytosol. beta-ketoacyl-ACP synthase (EC 2.3.1.41), encoded by (ECOSU61_RS02650 and (ECOSU61_RS02630 or ECOSU61_RS02980)) or ECOSU61_RS18555.
- Acetoacetyl-ACP + H+ + NADPH <-> (3R)-3-Hydroxyacyl-[acyl-carrier protein] + NADP+ in the cytosol. 3-oxoacyl-[acyl-carrier-protein] reductase (n-C4:0) (EC 1.1.1.100), encoded by ECOSU61_RS02640 or ECOSU61_RS03000.
- (3R)-3-Hydroxyacyl-[acyl-carrier protein] -> But-2-enoyl-[acyl-carrier protein] + H2O in the cytosol. 3-hydroxyacyl-[acyl-carrier-protein] dehydratase (n-C4:0) (EC 4.2.1.59), no gene assigned.
- But-2-enoyl-[acyl-carrier protein] + H+ + NADH -> Butyryl-ACP (n-C4:0ACP) + NAD+ in the cytosol. enoyl-[acyl-carrier-protein] reductase (NADH) (n-C4:0) (EC 1.3.1.9), encoded by ECOSU61_RS01405.
- Butyryl-ACP (n-C4:0ACP) + H+ + Malonyl-[acyl-carrier protein] -> 3-Oxohexanoyl-[acyl-carrier protein] + acyl carrier protein + CO2 in the cytosol. 3-oxoacyl-[acyl-carrier-protein] synthase (n-C6:0) (EC 2.3.1.41), encoded by ((ECOSU61_RS02630 or ECOSU61_RS02980) and ECOSU61_RS02650) or ECOSU61_RS18555.
- 3-Oxohexanoyl-[acyl-carrier protein] + H+ + NADPH <-> (R)-3-Hydroxyhexanoyl-[acyl-carrier protein] + NADP+ in the cytosol. 3-oxoacyl-[acyl-carrier-protein] reductase (n-C6:0) (EC 1.1.1.100), encoded by ECOSU61_RS02640 or ECOSU61_RS03000.
- (R)-3-Hydroxyhexanoyl-[acyl-carrier protein] -> H2O + trans-Hex-2-enoyl-[acyl-carrier protein] in the cytosol. 3-hydroxyacyl-[acyl-carrier-protein] dehydratase (n-C6:0) (EC 4.2.1.59), no gene assigned.
- H+ + NADH + trans-Hex-2-enoyl-[acyl-carrier protein] -> Hexanoyl-ACP (n-C6:0ACP) + NAD+ in the cytosol. enoyl-[acyl-carrier-protein] reductase (NADH) (n-C6:0) (EC 1.3.1.9), encoded by ECOSU61_RS01405.
- H+ + Hexanoyl-ACP (n-C6:0ACP) + Malonyl-[acyl-carrier protein] -> 3-Oxooctanoyl-[acyl-carrier protein] + acyl carrier protein + CO2 in the cytosol. 3-oxoacyl-[acyl-carrier-protein] synthase (n-C8:0) (EC 2.3.1.41), encoded by (ECOSU61_RS02650 and (ECOSU61_RS02630 or ECOSU61_RS02980)) or ECOSU61_RS18555.
- 3-Oxooctanoyl-[acyl-carrier protein] + H+ + NADPH <-> (R)-3-Hydroxyoctanoyl-[acyl-carrier protein] + NADP+ in the cytosol. 3-oxoacyl-[acyl-carrier-protein] reductase (n-C8:0) (EC 1.1.1.100), encoded by ECOSU61_RS03000 or ECOSU61_RS02640.
- (R)-3-Hydroxyoctanoyl-[acyl-carrier protein] -> H2O + trans-Oct-2-enoyl-[acyl-carrier protein] in the cytosol. 3-hydroxyacyl-[acyl-carrier-protein] dehydratase (n-C8:0) (EC 4.2.1.59), no gene assigned.
- H+ + NADH + trans-Oct-2-enoyl-[acyl-carrier protein] -> NAD+ + Octanoyl-ACP (n-C8:0ACP) in the cytosol. enoyl-[acyl-carrier-protein] reductase (NADH) (n-C8:0) (EC 1.3.1.9), encoded by ECOSU61_RS01405.
- H+ + Malonyl-[acyl-carrier protein] + Octanoyl-ACP (n-C8:0ACP) -> 3-Oxodecanoyl-[acyl-carrier protein] + acyl carrier protein + CO2 in the cytosol. 3-oxoacyl-[acyl-carrier-protein] synthase (n-C10:0) (EC 2.3.1.41), encoded by (ECOSU61_RS02650 and (ECOSU61_RS02980 or ECOSU61_RS02630)) or ECOSU61_RS18555.
- 3-Oxodecanoyl-[acyl-carrier protein] + H+ + NADPH <-> (R)-3-Hydroxydecanoyl-[acyl-carrier protein] + NADP+ in the cytosol. 3-oxoacyl-[acyl-carrier-protein] reductase (n-C10:0) (EC 1.1.1.100), encoded by ECOSU61_RS02640 or ECOSU61_RS03000.
- (R)-3-Hydroxydecanoyl-[acyl-carrier protein] -> H2O + trans-Dec-2-enoyl-[acyl-carrier protein] in the cytosol. 3-hydroxyacyl-[acyl-carrier-protein] dehydratase (n-C10:0) (EC 4.2.1.59), no gene assigned.
- H+ + NADH + trans-Dec-2-enoyl-[acyl-carrier protein] -> Decanoyl-ACP (n-C10:0ACP) + NAD+ in the cytosol. enoyl-[acyl-carrier-protein] reductase (NADH) (n-C10:0) (EC 1.3.1.9), encoded by ECOSU61_RS01405.
- Decanoyl-ACP (n-C10:0ACP) + H+ + Malonyl-[acyl-carrier protein] -> 3-Oxododecanoyl-[acyl-carrier protein] + acyl carrier protein + CO2 in the cytosol. 3-oxoacyl-[acyl-carrier-protein] synthase (n-C12:0) (EC 2.3.1.41), encoded by (ECOSU61_RS02650 and (ECOSU61_RS02980 or ECOSU61_RS02630)) or ECOSU61_RS18555.
- 3-Oxododecanoyl-[acyl-carrier protein] + H+ + NADPH <-> (R)-3-Hydroxydodecanoyl-[acyl-carrier protein] + NADP+ in the cytosol. 3-oxoacyl-[acyl-carrier-protein] reductase (n-C12:0) (EC 1.1.1.100), encoded by ECOSU61_RS02640 or ECOSU61_RS03000.
- (R)-3-Hydroxydodecanoyl-[acyl-carrier protein] -> H2O + trans-Dodec-2-enoyl-[acyl-carrier protein] in the cytosol. 3-hydroxyacyl-[acyl-carrier-protein] dehydratase (n-C12:0) (EC 4.2.1.59), no gene assigned.
- H+ + NADH + trans-Dodec-2-enoyl-[acyl-carrier protein] -> Dodecanoyl-ACP (n-C12:0ACP) + NAD+ in the cytosol. enoyl-[acyl-carrier-protein] reductase (NADH) (n-C12:0) (EC 1.3.1.9), encoded by ECOSU61_RS01405.
- Dodecanoyl-ACP (n-C12:0ACP) + H+ + Malonyl-[acyl-carrier protein] -> 3-Oxotetradecanoyl-[acyl-carrier protein] + acyl carrier protein + CO2 in the cytosol. 3-oxoacyl-[acyl-carrier-protein] synthase (n-C14:0) (EC 2.3.1.41), encoded by ((ECOSU61_RS02630 or ECOSU61_RS02980) and ECOSU61_RS02650) or ECOSU61_RS18555.
- 3-Oxotetradecanoyl-[acyl-carrier protein] + H+ + NADPH <-> (R)-3-Hydroxytetradecanoyl-[acyl-carrier protein] + NADP+ in the cytosol. 3-oxoacyl-[acyl-carrier-protein] reductase (n-C14:0) (EC 1.1.1.100), encoded by ECOSU61_RS03000 or ECOSU61_RS02640.
- (R)-3-Hydroxytetradecanoyl-[acyl-carrier protein] -> H2O + trans-Tetradec-2-enoyl-[acyl-carrier protein] in the cytosol. 3-hydroxyacyl-[acyl-carrier-protein] dehydratase (n-C14:0) (EC 4.2.1.59), no gene assigned.
- H+ + NADH + trans-Tetradec-2-enoyl-[acyl-carrier protein] -> Myristoyl-ACP (n-C14:0ACP) + NAD+ in the cytosol. enoyl-[acyl-carrier-protein] reductase (NADH) (n-C14:0) (EC 1.3.1.9), encoded by ECOSU61_RS01405.
- H+ + Malonyl-[acyl-carrier protein] + Myristoyl-ACP (n-C14:0ACP) -> 3-Oxohexadecanoyl-[acyl-carrier protein] + acyl carrier protein + CO2 in the cytosol. 3-oxoacyl-[acyl-carrier-protein] synthase (n-C16:0) (EC 2.3.1.41), encoded by (ECOSU61_RS02650 and (ECOSU61_RS02630 or ECOSU61_RS02980)) or ECOSU61_RS18555.
- 3-Oxohexadecanoyl-[acyl-carrier protein] + H+ + NADPH <-> R-3-hydroxypalmitoyl-[acyl-carrier protein] + NADP+ in the cytosol. 3-oxoacyl-[acyl-carrier-protein] reductase (n-C16:0) (EC 1.1.1.100), encoded by ECOSU61_RS02640 or ECOSU61_RS03000.
- R-3-hydroxypalmitoyl-[acyl-carrier protein] -> H2O + trans-Hexadec-2-enoyl-[acyl-carrier protein] in the cytosol. 3-hydroxyacyl-[acyl-carrier-protein] dehydratase (n-C16:0) (EC 4.2.1.59), no gene assigned.
- H+ + NADH + trans-Hexadec-2-enoyl-[acyl-carrier protein] -> NAD+ + Palmitoyl-ACP (n-C16:0ACP) in the cytosol. enoyl-[acyl-carrier-protein] reductase (NADH) (n-C16:0) (EC 1.3.1.9), encoded by ECOSU61_RS01405.
- H+ + Malonyl-[acyl-carrier protein] + Palmitoyl-ACP (n-C16:0ACP) -> 3-Oxooctadecanoyl-[acyl-carrier protein] + acyl carrier protein + CO2 in the cytosol. 3-oxoacyl-[acyl-carrier-protein] synthase (n-C18:0) (EC 2.3.1.41), encoded by (ECOSU61_RS02630 or ECOSU61_RS02980) and ECOSU61_RS02650.
- 3-Oxooctadecanoyl-[acyl-carrier protein] + H+ + NADPH <-> (R)-3-Hydroxyoctadecanoyl-[acyl-carrier protein] + NADP+ in the cytosol. 3-oxoacyl-[acyl-carrier-protein] reductase (n-C18:0) (EC 1.1.1.100), encoded by ECOSU61_RS03000 or ECOSU61_RS02640.
- (R)-3-Hydroxyoctadecanoyl-[acyl-carrier protein] -> H2O + trans-octadec-2-enoyl-[acyl-carrier protein] in the cytosol. 3-hydroxyacyl-[acyl-carrier-protein] dehydratase (n-C18:0) (EC 4.2.1.59), no gene assigned.
- H+ + NADH + trans-octadec-2-enoyl-[acyl-carrier protein] -> NAD+ + Octadecanoyl-ACP (n-C18:0ACP) in the cytosol. enoyl-[acyl-carrier-protein] reductase (NADH) (n-C18:0) (EC 1.3.1.9), encoded by ECOSU61_RS01405.

Genes: ECOSU61_RS02640, ECOSU61_RS03000, ECOSU61_RS02650, ECOSU61_RS02980, ECOSU61_RS02630, ECOSU61_RS18555, ECOSU61_RS01405, ECOSU61_RS10535, ECOSU61_RS18470, ECOSU61_RS21260